One subsystem of iEC55989_1330 (pascalaldo/bigg_models_data), a genome-scale metabolic model of an organism or community that the file does not name: 197 reactions and 174 genes.
The model file names no subsystems; reactions are grouped by the subsystem or pathway that their identifiers have in BiGG, VMH, KEGG or MetaCyc, so a group may be only a fragment of its pathway.

- 3-hydroxycinnamic acid + H+ + NADH + O2 → 2,3-dihydroxicinnamic acid + H2O + NAD+ in the cytosol. 3-hydroxycinnamate hydroxylase (EC 1.14.13.127), encoded by EC55989_0354.
- 2,3-dihydroxicinnamic acid + O2 → H+ + 2-hydroxy-6-ketononatrienedioate in the cytosol. 2,3-dihydroxycinnamate 1,2-dioxygenase (EC 1.13.11.16), encoded by EC55989_0355.
- H2O + 2-hydroxy-6-ketononatrienedioate → Fumarate + H+ + 2-Oxopent-4-enoate in the cytosol. 2-hydroxy-6-ketononotrienedioate hydrolase (EC 3.7.1.14), encoded by EC55989_0356.
- H2O + 2-Oxopent-4-enoate → 4-Hydroxy-2-oxopentanoate in the cytosol. 2-oxopent-4-enoate hydratase (EC 4.2.1.80), encoded by EC55989_0357.
- 4-Hydroxy-2-oxopentanoate → Acetaldehyde + Pyruvate in the cytosol. 4-hydroxy-2-oxopentanoate aldolase (EC 4.1.2, 4.1.2.n4, 4.1.3.39), encoded by EC55989_0359.
- Acetaldehyde + H2O + NAD+ → Acetate + 2 H+ + NADH in the cytosol. aldehyde dehydrogenase (acetaldehyde, NAD) (EC 1.2.1.3, 1.2.1.5), encoded by EC55989_1462.
- Acetaldehyde + H2O + NADP+ → Acetate + 2 H+ + NADPH in the cytosol. aldehyde dehydrogenase (acetaldehyde, NADP) (EC 1.2.1.-, 1.2.1.4, 1.2.1.5), encoded by EC55989_4046.
- 2-Dehydro-3-deoxy-D-galactonate 6-phosphate ⇌ Glyceraldehyde 3-phosphate + Pyruvate in the cytosol. 2-dehydro-3-deoxy-6-phosphogalactonate aldolase (EC 4.1.2.21, 4.1.2.55), encoded by EC55989_4162.
- D-Tagatose 1,6-biphosphate ⇌ Dihydroxyacetone phosphate + Glyceraldehyde 3-phosphate in the cytosol. Tagatose-bisphosphate aldolase (EC 4.1.2.40), encoded by EC55989_3550 and EC55989_3557.
- L-Fuculose 1-phosphate ⇌ Dihydroxyacetone phosphate + L-Lactaldehyde in the cytosol. L-fuculose 1-phosphate aldolase (EC 4.1.2.17), encoded by EC55989_3005 or EC55989_3079.
- Glycerol 3-phosphate + NADP+ ⇌ Dihydroxyacetone phosphate + H+ + NADPH in the cytosol. glycerol-3-phosphate dehydrogenase (NADP) (EC 1.1.1.94), encoded by EC55989_4075.
- L-Rhamnulose 1-phosphate ⇌ Dihydroxyacetone phosphate + L-Lactaldehyde in the cytosol. Rhamnulose-1-phosphate aldolase (EC 4.1.2.19), encoded by EC55989_4380.
- H2O + L-Lactaldehyde + NAD+ → 2 H+ + L-Lactate + NADH in the cytosol. lactaldehyde dehydrogenase (EC 1.2.1.22), encoded by EC55989_1546.
- H+ + L-Lactaldehyde + NADH ⇌ (S)-Propane-1,2-diol + NAD+ in the cytosol. lacaldehyde reductase (S-propane-1,2-diol forming) (EC 1.1.1.77), encoded by EC55989_3078.
- methylisocitrate ⇌ Pyruvate + Succinate in the cytosol. methylisocitrate lyase (EC 4.1.3.30), encoded by EC55989_0338.
- Propanoyl-CoA + Succinate → Propionate (n-C3:0) + Succinyl-CoA in the cytosol. Propanoyl-CoA: succinate CoA-transferase (EC 2.8.3.1), encoded by EC55989_3208.
- ATP + CoA + Propionate (n-C3:0) → ADP + Phosphate + Propanoyl-CoA in the cytosol. acetate-CoA ligase (ADP-forming) (EC 6.2.1.13), encoded by EC55989_4564.
- H2O + Oxaloacetate + Propanoyl-CoA → 2-Methylcitrate + CoA + H+ in the cytosol. 2-methylcitrate synthase (EC 2.3.3.5), encoded by EC55989_0339.
- 2-Methylcitrate → cis-2-Methylaconitate + H2O in the cytosol. 2-methylcitrate dehydratase (EC 4.2.1.79), encoded by EC55989_0340.
- cis-2-Methylaconitate + H2O ⇌ methylisocitrate in the cytosol. 2-methylisocitrate dehydratase (EC 4.2.1.99), encoded by EC55989_0111.
- Phosphate + Propanoyl-CoA → CoA + Propanoyl phosphate in the cytosol. Phosphate acetyltransferase (EC 2.3.1.222, 2.3.1.8), encoded by EC55989_2541.
- ADP + Propanoyl phosphate ⇌ ATP + Propionate (n-C3:0) in the cytosol. Propionate kinase (EC 2.7.2.15), encoded by EC55989_3532.
- Succinyl-CoA → (S)-Methylmalonyl-CoA in the cytosol. Methylmalonyl-CoA mutase, encoded by scpA.
- H+ + (S)-Methylmalonyl-CoA → CO2 + Propanoyl-CoA in the cytosol. Methylmalonyl-CoA decarboxylase (EC 4.1.1.41, 4.1.1.9), encoded by EC55989_3207.
- Succinyl-CoA → R Methylmalonyl CoA in the cytosol. Methylmalonyl CoA mutase (EC 5.4.99.2), encoded by scpA.
- 3-(3-hydroxy-phenyl)propionate + H+ + NADH + O2 → 3-(2,3-Dihydroxyphenyl)propanoate + H2O + NAD+ in the cytosol. 3-(3-hydroxy-phenyl)propionate hydroxylase (EC 1.14.13.127), encoded by EC55989_0354.
- 3-(2,3-Dihydroxyphenyl)propanoate + O2 → H+ + 2-Hydroxy-6-oxonona-2,4-diene-1,9-dioate in the cytosol. 2,3-dihydroxypheylpropionate 1,2-dioxygenase (EC 1.13.11.16), encoded by EC55989_0355.
- H2O + 2-Hydroxy-6-oxonona-2,4-diene-1,9-dioate → H+ + 2-Oxopent-4-enoate + Succinate in the cytosol. 2-hydroxy-6-ketonona-2,4-dienedioic acid hydrolase (EC 3.7.1.14), encoded by EC55989_0356.
- D-Ribulose 5-phosphate ⇌ D-Arabinose 5-phosphate in the cytosol. arabinose-5-phosphate isomerase (EC 5.3.1.13), encoded by EC55989_3615 or EC55989_2970.
- 1,4-alpha-D-glucan → Maltohexaose in the cytosol. alpha-amylase, encoded by EC55989_2148.
- Maltose + Maltohexaose → D-Glucose + Maltoheptaose in the cytosol. Amylomaltase (maltohexaose) (EC 2.4.1.25), encoded by EC55989_3824.
- Acetyl-CoA + D-Glucose ⇌ 6-Acetyl-D-glucose + CoA in the cytosol. D-glucose O-acetyltransferase (EC 2.3.1.79), encoded by EC55989_0472.
- D-Glucose ⇌ D-Fructose in the cytosol. xylose isomerase (EC 5.3.1.5), encoded by EC55989_4020.
- ATP + D-Fructose → ADP + D-Fructose 6-phosphate + H+ in the cytosol. hexokinase (D-fructose:ATP) (EC 2.7.1.1, 2.7.1.4), encoded by EC55989_0403.
- D-Fructose 6-phosphate + H2O → D-Fructose + Phosphate in the cytosol. D-fructose 6-phosphate phosphatase, encoded by EC55989_0867.
- D-Mannitol 1-phosphate + NAD+ ⇌ D-Fructose 6-phosphate + H+ + NADH in the cytosol. mannitol-1-phosphate 5-dehydrogenase (EC 1.1.1.17), encoded by EC55989_4064.
- D-Mannose 6-phosphate ⇌ D-Fructose 6-phosphate in the cytosol. mannose-6-phosphate isomerase (EC 5.3.1.8), encoded by EC55989_1779.
- NAD+ + D-Sorbitol 6-phosphate ⇌ D-Fructose 6-phosphate + H+ + NADH in the cytosol. sorbitol-6-phosphate dehydrogenase (EC 1.1.1.140), encoded by EC55989_2967.
- H2O + Maltoheptaose → D-Glucose + Maltohexaose in the cytosol. Maltodextrin glucosidase (maltoheptaose) (EC 3.2.1.20), encoded by EC55989_0412.
- H2O + Maltohexaose → D-Glucose + Maltopentaose in the cytosol. Maltodextrin glucosidase (maltohexaose) (EC 3.2.1.20), encoded by EC55989_0412.
- Maltose + Maltopentaose → D-Glucose + Maltohexaose in the cytosol. Amylomaltase (maltopentaose) (EC 2.4.1.25), encoded by EC55989_3824.
- Maltohexaose + Phosphate ⇌ D-Glucose 1-phosphate + Maltopentaose in the cytosol. Maltodextrin phosphorylase (maltohexaose) (EC 2.4.1.1), encoded by EC55989_3825.
- Maltopentaose + Phosphate ⇌ D-Glucose 1-phosphate + Maltotetraose in the cytosol. Maltodextrin phosphorylase (maltopentaose) (EC 2.4.1.1), encoded by EC55989_3825.
- Maltoheptaose + Phosphate ⇌ D-Glucose 1-phosphate + Maltohexaose in the cytosol. Maltodextrin phosphorylase (maltoheptaose) (EC 2.4.1.1), encoded by EC55989_3825.
- D-Glucose 1-phosphate ⇌ D-Glucose 6-phosphate in the cytosol. phosphoglucomutase (EC 5.4.2.2, 5.4.2.5, 5.4.2.8), encoded by EC55989_2957 or EC55989_0675.
- fructoselysine Phosphate + H2O ⇌ D-Glucose 6-phosphate + L-Lysine in the cytosol. Fructoselysine phosphate deglycase, encoded by EC55989_3777.
- D-Glucose 6-phosphate + UDPglucose → H+ + alpha,alpha'-Trehalose 6-phosphate + UDP in the cytosol. alpha,alpha-trehalose-phosphate synthase (UDP-forming) (EC 2.4.1.15), encoded by EC55989_2073.
- H2O + alpha,alpha'-Trehalose 6-phosphate → D-Glucose 6-phosphate + D-Glucose in the cytosol. trehalose-6-phosphate hydrolase (EC 3.2.1.122, 3.2.1.93), encoded by EC55989_4797.
- H2O + alpha,alpha'-Trehalose 6-phosphate → Phosphate + Trehalose in the cytosol. trehalose-phosphatase (EC 3.1.3.12), encoded by EC55989_2074.
- H2O + Trehalose → 2 D-Glucose in the cytosol. alpha,alpha-trehalase (EC 3.2.1.28), encoded by EC55989_3964.
- alpha-D-Galactose 1-phosphate + UDPglucose ⇌ D-Glucose 1-phosphate + UDPgalactose in the cytosol. UDPglucose--hexose-1-phosphate uridylyltransferase (EC 2.7.7.12), encoded by EC55989_0737.
- UDPglucose ⇌ UDPgalactose in the cytosol. UDPglucose 4-epimerase (EC 5.1.3.2), encoded by EC55989_0738.
- Maltose + Maltotetraose → D-Glucose + Maltopentaose in the cytosol. Amylomaltase (maltotetraose) (EC 2.4.1.25), encoded by EC55989_3824.
- H2O + Maltopentaose → D-Glucose + Maltotetraose in the cytosol. Maltodextrin glucosidase (maltopentaose) (EC 3.2.1.20, 3.2.1.74), encoded by EC55989_0412.
- H2O + Maltotetraose → D-Glucose + Maltotriose in the cytosol. Maltodextrin glucosidase (maltotetraose), encoded by EC55989_0412.
- Maltose + Maltotriose → D-Glucose + Maltotetraose in the cytosol. Amylomaltase (maltotriose) (EC 2.4.1.25), encoded by EC55989_3824.
- H2O + Maltotriose → D-Glucose + Maltose in the cytosol. Maltodextrin glucosidase (maltotriose) (EC 3.2.1.20), encoded by EC55989_0412.
- Acetyl-CoA + Maltose ⇌ Acetyl-maltose + CoA in the cytosol. maltose O-acetyltransferase (EC 2.3.1.79), encoded by EC55989_0472.
- 1,4-alpha-D-glucan → Maltohexaose in the periplasm. alpha-amylase (periplasm), encoded by EC55989_4028.
- Arbutin 6-phosphate + H2O → D-Glucose 6-phosphate + Hydroquinone in the cytosol. Arbutin 6-phosphate glucohydrolase (EC 3.2.1.86), encoded by EC55989_3188.
- N-acetylmuramate 6-phosphate + H2O → N-Acetyl-D-glucosamine 6-phosphate + D-Lactate in the cytosol. N-acetylmuramate 6-phosphate hydrolase (EC 4.2.1.126), encoded by EC55989_2717.
- N-Acetyl-D-glucosamine 6-phosphate + H2O → Acetate + D-Glucosamine 6-phosphate in the cytosol. N-acetylglucosamine-6-phosphate deacetylase (EC 3.5.1.25), encoded by EC55989_0663.
- D-Glucosamine 6-phosphate + H2O → D-Fructose 6-phosphate + Ammonium in the cytosol. glucosamine-6-phosphate deaminase (EC 3.5.99.6), encoded by EC55989_0664.
- N-Acetyl-D-mannosamine 6-phosphate ⇌ N-Acetyl-D-glucosamine 6-phosphate in the cytosol. N-acetylmannosamine 6-phosphate epimerase (EC 5.1.3.9), encoded by EC55989_3636.
- N-Acetylneuraminate → N-Acetyl-D-mannosamine + Pyruvate in the cytosol. N-Acetylneuraminate lyase (EC 4.1.3.3), encoded by EC55989_3638.
- N-Acetyl-D-mannosamine + ATP → N-Acetyl-D-mannosamine 6-phosphate + ADP + H+ in the cytosol. N-acetyl-D-mannosamine kinase (EC 2.7.1.60), encoded by EC55989_3635.
- Adenosine + H2O → Adenine + D-Ribose in the cytosol. adenosine hydrolase (EC 3.2.2.1, 3.2.2.7, 3.2.2.8), encoded by EC55989_0029.
- ATP + D-Ribose → ADP + H+ + alpha-D-Ribose 5-phosphate in the cytosol. ribokinase (EC 2.7.1.15), encoded by EC55989_4227.
- alpha-D-Ribose 1-phosphate ⇌ alpha-D-Ribose 5-phosphate in the cytosol. phosphopentomutase (EC 5.4.2, 5.4.2.2, 5.4.2.7), encoded by EC55989_3785 or EC55989_5045.
- H2O + alpha-D-Ribose 5-phosphate → Phosphate + D-Ribose in the cytosol. ribose 5-phosphate phosphatase, encoded by EC55989_0867.
- D-Glyceraldehyde + H+ + NADH ⇌ Glycerol + NAD+ in the cytosol. alcohol dehydrogenase (glycerol) (EC 1.1.1.21, 1.1.1.72), encoded by EC55989_0365.
- Glycerol + NAD+ → Dihydroxyacetone + H+ + NADH in the cytosol. Glycerol dehydrogenase (EC 1.1.1.6), encoded by EC55989_4428.
- Dihydroxyacetone + Phosphoenolpyruvate → Dihydroxyacetone phosphate + Pyruvate in the cytosol. Dihydroxyacetone phosphotransferase (EC 2.7.1.121), encoded by EC55989_1296 and EC55989_1295 and EC55989_1294 and EC55989_2705 and EC55989_2706.
- ATP + Glycerol → ADP + Glycerol 3-phosphate + H+ in the cytosol. glycerol kinase (EC 2.7.1.30), encoded by EC55989_4404.
- Glycerol 3-phosphate + H2O → Glycerol + Phosphate in the cytosol. glycerol-3-phosphatase (EC 3.1.3.2, 3.1.3.21), encoded by EC55989_0867.
- H2O + NAD+ + Phenylacetaldehyde ⇌ 2 H+ + NADH + Phenylacetic acid in the cytosol. aldehyde dehydrogenase (phenylacetaldehyde, NAD) (EC 1.2.1.39, 1.2.1.5), encoded by EC55989_1521.
- ATP + CoA + Phenylacetic acid → AMP + Phenylacetyl-CoA + Diphosphate in the cytosol. phenylacetate-CoA ligase (EC 6.2.1.30), encoded by EC55989_1534.
- H+ + NADPH + O2 + Phenylacetyl-CoA → H2O + NADP+ + Ring 1,2-epoxyphenylacetyl-CoA in the cytosol. ring 1,2-phenylacetyl-CoA epoxidase (NADPH), encoded by EC55989_1524 and EC55989_1525 and EC55989_1526 and EC55989_1527 and EC55989_1528.
- Ring 1,2-epoxyphenylacetyl-CoA ⇌ 2-oxepin-2(3H)-ylideneacetyl-CoA in the cytosol. ring 1,2-epoxyphenylacetyl-CoA isomerase (oxepin-CoA forming), encoded by EC55989_1530.
- 2-oxepin-2(3H)-ylideneacetyl-CoA + 2 H2O + NADP+ → 3-oxo-5,6-dehydrosuberyl-CoA + 2 H+ + NADPH in the cytosol. oxepin-CoA hydrolase/ 3-oxo-5,6-dehydrosuberyl-CoA semialdehyde dehydrogenase (NADP+), encoded by EC55989_1523.
- 3-oxo-5,6-dehydrosuberyl-CoA + CoA → 2,3-dehydroadipyl-CoA + Acetyl-CoA in the cytosol. 3-oxo-5,6-dehydrosuberyl-CoA thiolase (EC 2.3.1.223), encoded by EC55989_1530 and EC55989_1533.
- 2,3-dehydroadipyl-CoA + H2O ⇌ (3S)-3-Hydroxyadipyl-CoA in the cytosol. 2,3-dehydroadipyl-CoA hydratase (EC 4.2.1.17), encoded by EC55989_1529.
- (3S)-3-Hydroxyadipyl-CoA + NAD+ ⇌ H+ + NADH + 3-Oxoadipyl-CoA in the cytosol. 3-hydroxyadipyl-CoA dehydrogenase (NAD+) (EC 1.1.1.157, 1.1.1.35), encoded by EC55989_1531.
- H2O + NADP+ + Propanal → 2 H+ + NADPH + Propionate (n-C3:0) in the cytosol. aldehyde dehydrogenase (propanal, NADP), encoded by EC55989_4046.
- Butanal + H2O + NAD+ → Butyrate (n-C4:0) + 2 H+ + NADH in the cytosol. aldehyde dehydrogenase (butanal, NAD), no gene assigned.
- Allantoate + 2 H2O + 2 H+ → CO2 + 2 Ammonium + (-)-Ureidoglycolate in the cytosol. allantoate amidohydrolase (EC 3.5.3.9), encoded by EC55989_0530.
- NAD+ + (-)-Ureidoglycolate → H+ + NADH + Oxalureate in the cytosol. ureidoglycolate dehydrogenase (EC 1.1.1.154, 1.1.1.350), encoded by EC55989_0531.
- D-Altronate → 2-Dehydro-3-deoxy-D-gluconate + H2O in the cytosol. altronate hydrolase (EC 4.2.1.7), encoded by EC55989_3505.
- 2-Dehydro-3-deoxy-D-gluconate + ATP → 2-Dehydro-3-deoxy-D-gluconate 6-phosphate + ADP + H+ in the cytosol. 2-dehydro-3-deoxygluconokinase (EC 2.7.1.178, 2.7.1.45), encoded by EC55989_3973.
- L-Arabinose ⇌ L-Ribulose in the cytosol. L-arabinose isomerase (EC 5.3.1.4, 5.3.1.5), encoded by EC55989_0060.
- ATP + L-Ribulose → ADP + H+ + L-Ribulose 5-phosphate in the cytosol. L-ribulokinase (L-ribulose) (EC 2.7.1.16), encoded by EC55989_0061.
- L-Ribulose 5-phosphate ⇌ D-Xylulose 5-phosphate in the cytosol. L-ribulose-phosphate 4-epimerase (EC 5.1.3.4), encoded by EC55989_4755 or EC55989_4040 or EC55989_0059.
- L-ascorbate-6-phosphate + H2O → 3-keto-L-gulonate-6-phosphate + H+ in the cytosol. L-ascorbate 6-phosphate lactonase (EC 3.1.1, 3.1.1.-), encoded by EC55989_4749.
- 3-keto-L-gulonate-6-phosphate + H+ → CO2 + L-Xylulose 5-phosphate in the cytosol. 3-keto-L-gulonate 6-phosphate decarboxylase (EC 4.1.1.85), encoded by EC55989_4753 or EC55989_4038.
- L-Xylulose 5-phosphate → L-Ribulose 5-phosphate in the cytosol. L-xylulose 5-phosphate 3-epimerase (EC 5.-.-.-, 5.1.3.22), encoded by EC55989_4754.
- trans-Cinnamate + H+ + NADH + O2 → cis-3-(3-carboxyethenyl)-3,5-cyclohexadiene-1,2-diol + NAD+ in the cytosol. Cinnamate dioxygenase (EC 1.14.12.19), encoded by EC55989_2824 and EC55989_2825 and EC55989_2826 and EC55989_2828.
- cis-3-(3-carboxyethenyl)-3,5-cyclohexadiene-1,2-diol + NAD+ → 2,3-dihydroxicinnamic acid + H+ + NADH in the cytosol. 2,3-dihydroxycinnamate dehydrogenase (EC 1.3.1.87), encoded by EC55989_2827.
- Cytidine + H2O → Cytosine + D-Ribose in the cytosol. Cytidine hydrolase (EC 3.2.2.3, 3.2.2.8), encoded by EC55989_2415 or EC55989_0645 or EC55989_0029.
- 2,3-diaminopropionate + H2O → 2 Ammonium + Pyruvate in the cytosol. 2,3-diaminopropionate amonnia lyase (EC 4.3.1.15), encoded by EC55989_3158.
- diacetylchitobiose-6-phosphate + H2O → N-Acetyl-D-glucosamine 6-phosphate + N-Acetyl-D-glucosamine in the cytosol. diacetylchitobiose-6-phosphate hydrolase, encoded by EC55989_1902.
- 6,7-Dihydropteridine + 3 H+ + NADPH → NADP+ + 5,6,7,8-tetrahydropteridine in the cytosol. dihydropteridine reductase (EC 1.5.1.34), encoded by EC55989_0569. Closed in the default model.
- 6,7-Dihydropteridine + 3 H+ + NADH → NAD+ + 5,6,7,8-tetrahydropteridine in the cytosol. dihydropteridine reductase (NADH) (EC 1.5.1.34), encoded by EC55989_0569. Closed in the default model.
- 2,5-diketo-D-gluconate + H+ + NADPH → 2-Dehydro-L-gulonate + NADP+ in the cytosol. 2,5-diketo-D-gluconate reductase, encoded by EC55989_0205 or EC55989_3429.
- 2-Dehydro-L-gulonate + H+ + NADH → D-Gluconate + NAD+ in the cytosol. 2-Dehydro-L-gulonate reductase to gluconate (NADH), encoded by EC55989_4009.
- 5-Dehydro-D-gluconate + H+ + NADPH ⇌ D-Gluconate + NADP+ in the cytosol. 5-dehydro-D-gluconate reductase (EC 1.1.1, 1.1.1.69), encoded by EC55989_4824.
- ATP + D-Gluconate → 6-Phospho-D-gluconate + ADP + H+ in the cytosol. gluconokinase (EC 2.7.1.12), encoded by EC55989_4826 or EC55989_3846.
- 2-Dehydro-L-gulonate + H+ + NADPH → D-Gluconate + NADP+ in the cytosol. 2-Dehydro-L-gulonate reductase to gluconate (NADPH), encoded by EC55989_4009.
- 2-Dehydro-L-gulonate + H+ + NADH → L-Idonate + NAD+ in the cytosol. 2-dehydro-L-gulonate reductase (NADH), encoded by EC55989_4009.
- 5-Dehydro-D-gluconate + H+ + NADH ⇌ L-Idonate + NAD+ in the cytosol. L-idonate 5-dehydrogenase (EC 1.1.1.264, 1.1.1.366), encoded by EC55989_4825.
- 2-Dehydro-L-gulonate + H+ + NADPH → L-Idonate + NADP+ in the cytosol. 2-dehydro-L-gulonate reductase (NADPH), encoded by EC55989_4009.
- 2,5-diketo-D-gluconate + H+ + NADH → 5-Dehydro-D-gluconate + NAD+ in the cytosol. 2,5-diketo-D-gluconate reductase (NADH), encoded by EC55989_4009.
- 5-Dehydro-D-gluconate + H+ + NADPH → L-Idonate + NADP+ in the cytosol. L-indonate 5-dehydrogenase (NADP) (EC 1.1.1.264), encoded by EC55989_4825.
- 2,5-diketo-D-gluconate + H+ + NADPH → 5-Dehydro-D-gluconate + NADP+ in the cytosol. 2,5-diketo-D-gluconate reductase (NADPH) (EC 1.1.1, 1.1.1.215), encoded by EC55989_4009.
- 2,3-Dioxo-L-gulonate + H+ + NADH → 3-Dehydro-L-gulonate + NAD+ in the cytosol. 2,3 dioxo-L-gulonate reductase (EC 1.1.1.130), encoded by EC55989_4032.
- 3-Dehydro-L-gulonate + ATP → 3-keto-L-gulonate-6-phosphate + ADP + H+ in the cytosol. 3-keto-L-gulonate kinase (EC 2.7.1.53), encoded by EC55989_4037.
- D-tartrate → H2O + Oxaloacetate in the cytosol. D(-)-tartrate dehydratase (EC 4.2.1.81), encoded by EC55989_1778.
- L-Fucose ⇌ L-fuculose in the cytosol. L-fucose isomerase (EC 5.3.1.3), encoded by EC55989_3081.
- ATP + L-fuculose → ADP + L-Fuculose 1-phosphate + H+ in the cytosol. L-fuculokinase (EC 2.7.1.51), encoded by EC55989_3082.
- ATP + D-Fructose 1-phosphate → ADP + D-Fructose 1,6-bisphosphate + H+ in the cytosol. fructose-1-phosphate kinase (EC 2.7.1.56), encoded by EC55989_2421.
- psicoselysine ⇌ fructoselysine in the cytosol. fructoselysine 3-epimerase, encoded by EC55989_3778.
- ATP + fructoselysine → ADP + fructoselysine Phosphate + H+ in the cytosol. Fructoselysine Kinase, encoded by EC55989_3779.
- Glycerol 2-phosphate + H2O → Glycerol + Phosphate in the cytosol. glycerol-2-phosphate phosphatase (EC 3.1.3.19), encoded by EC55989_2818.
- Glycerol 2-phosphate + H2O → Glycerol + Phosphate in the periplasm. glycerol 2-phosphate phosphatase (periplasmic) (EC 3.1.3.19), encoded by EC55989_4549.
- D-Galactarate → 5-Dehydro-4-deoxy-D-glucarate + H2O in the cytosol. galactarate dehydratase (EC 4.2.1.42), encoded by EC55989_3546.
- 5-Dehydro-4-deoxy-D-glucarate → 2-Hydroxy-3-oxopropanoate + Pyruvate in the cytosol. 5-dehydro-4-deoxyglucarate aldolase (EC 4.1.2.20), encoded by EC55989_3544.
- Hydroxypyruvate ⇌ 2-Hydroxy-3-oxopropanoate in the cytosol. hydroxypyruvate isomerase (EC 5.3.1.22), encoded by EC55989_0523.
- 2-Hydroxy-3-oxopropanoate + H+ + NADH ⇌ (R)-Glycerate + NAD+ in the cytosol. tartronate semialdehyde reductase (EC 1.1.1, 1.1.1.60), encoded by EC55989_0524 or EC55989_3543.
- L-Galactonate + NAD+ → H+ + NADH + D-Tagaturonate in the cytosol. L-galactonate oxidoreductase (EC 1.1.1.), encoded by EC55989_5020.
- D-Galacturonate ⇌ D-Tagaturonate in the cytosol. glucuronate isomerase (D-galacturonate) (EC 5.3.1.12), encoded by EC55989_3506.
- D-Altronate + NAD+ ⇌ H+ + NADH + D-Tagaturonate in the cytosol. tagaturonate reductase (EC 1.1.1.58), encoded by EC55989_1654.
- D-Galactonate → 2-Dehydro-3-deoxy-D-galactonate + H2O in the cytosol. galactonate dehydratase (EC 4.2.1.140, 4.2.1.6), encoded by EC55989_4161.
- 2-Dehydro-3-deoxy-D-galactonate + ATP → 2-Dehydro-3-deoxy-D-galactonate 6-phosphate + ADP + H+ in the cytosol. 2-dehydro-3-deoxygalactonokinase (EC 2.7.1.178, 2.7.1.58), encoded by EC55989_4163.
- beta D-Galactose → D-Galactose in the periplasm. aldose-1-epimerase (EC 5.1.3.3), encoded by EC55989_0735.
- H2O + Melibiose → D-Galactose + D-Glucose in the cytosol. a-galactosidase (melibiose) (EC 3.2.1.22), encoded by EC55989_4610.
- ATP + D-Galactose ⇌ ADP + alpha-D-Galactose 1-phosphate + H+ in the cytosol. galactokinase (EC 2.7.1.6), encoded by EC55989_2301 or EC55989_0736.
- D-Glucarate → 5-Dehydro-4-deoxy-D-glucarate + H2O in the cytosol. glucarate dehydratase (EC 4.2.1.40), encoded by EC55989_3065.
- Galactitol 1-phosphate + NAD+ ⇌ H+ + NADH + D-Tagatose 6-phosphate in the cytosol. Galactitol-1-phosphate dehydrogenase (EC 1.1.1.251, 1.1.1.), encoded by EC55989_2345.
- ATP + D-Tagatose 6-phosphate → ADP + H+ + D-Tagatose 1,6-biphosphate in the cytosol. Phosphofructokinase (EC 2.7.1.11, 2.7.1.144, 2.7.1.56), encoded by EC55989_4394.
- D-Glucuronate ⇌ D-Fructuronate in the cytosol. glucuronate isomerase (D-glucuronate) (EC 5.3.1.12), encoded by EC55989_3506.
- D-Mannonate + NAD+ ⇌ D-Fructuronate + H+ + NADH in the cytosol. Mannonate oxidoreductase (EC 1.1.1.57), encoded by EC55989_4988.
- H+ + Hydroxypyruvate + NADH → (R)-Glycerate + NAD+ in the cytosol. Hydroxypyruvate reductase (NADH) (EC 1.1.1.26, 1.1.1.29, 1.1.1.81), encoded by EC55989_1146 or EC55989_4009.
- H+ + Hydroxypyruvate + NADPH → (R)-Glycerate + NADP+ in the cytosol. Hydroxypyruvate reductase (NADPH) (EC 1.1.1, 1.1.1.79, 1.1.1.81), encoded by EC55989_1146 or EC55989_4009.
- H2O + Lactose → D-Galactose + D-Glucose in the cytosol. b-galactosidase (EC 3.2.1.108, 3.2.1.23), encoded by EC55989_0351.
- H2O + Lactose → D-Galactose + D-Glucose in the periplasm. b-galactosidase (EC 3.2.1.108, 3.2.1.23), encoded by EC55989_2382.
- L-Lyxose → L-Xylulose in the cytosol. Lyxose isomerase (EC 5.3.1.-), encoded by EC55989_4381.
- ATP + L-Xylulose → ADP + H+ + L-Xylulose 5-phosphate in the cytosol. L-xylulokinase (EC 2.7.1.53), encoded by EC55989_0061 or EC55989_4037.
- D-Malate + NAD+ → CO2 + NADH + Pyruvate in the cytosol. malate decarboxylating oxidoreductase (decarboxylating) (EC 1.1.1.83), encoded by EC55989_1973.
- H2O + 2(alpha-D-Mannosyl-6-phosphate)-D-glycerate → (R)-Glycerate + D-Mannose 6-phosphate in the cytosol. 2-O-alpha-mannosyl-6-phosphate-D-glycerate hydrolase (EC 3.2.1.170), encoded by EC55989_0715.
- H2O + D-Mannose 6-phosphate → D-Mannose + Phosphate in the cytosol. mannose 6-phosphate phosphatase, encoded by EC55989_0867.
- ATP + D-Mannose → ADP + H+ + D-Mannose 6-phosphate in the cytosol. hexokinase (D-mannose:ATP) (EC 2.7.1.1, 2.7.1.7), no gene assigned.
- D-Mannose 1-phosphate ⇌ D-Mannose 6-phosphate in the cytosol. phosphomannomutase (EC 5.4.2.8), encoded by EC55989_2304.
- D-Mannonate → 2-Dehydro-3-deoxy-D-gluconate + H2O in the cytosol. D-mannonate hydrolyase (EC 4.2.1.8), encoded by EC55989_4987.
- 2-Oxobutanoate + CoA → Formate + Propanoyl-CoA in the cytosol. 2-Oxobutanoate formate lyase (EC 2.3.1, 2.3.1.54), encoded by ((EC55989_0947 and EC55989_3531) and EC55989_2868) or (EC55989_0947 and EC55989_3531).
- Formyl-CoA + Oxalate ⇌ Formate + Oxalyl-CoA in the cytosol. Formyl-CoA Transferase (EC 2.8.3.16), encoded by EC55989_2667.
- H+ + Oxalyl-CoA → CO2 + Formyl-CoA in the cytosol. Oxalyl-CoA decarboxylase (EC 4.1.1.8), encoded by EC55989_2666.
- 2-Phosphoglycolate + H2O → Glycolate + Phosphate in the cytosol. Phosphoglycolate phosphatase (EC 3.1.3.18), encoded by EC55989_3790.
- Glycolate + Ubiquinone-8 → Glyoxylate + Ubiquinol-8 in the cytosol. Glycolate oxidase, encoded by EC55989_3389 and EC55989_3387 and EC55989_3388.
- Glycolate + Menaquinone 8 → Glyoxylate + Menaquinol 8 in the cytosol. Glycolate oxidase, encoded by EC55989_3389 and EC55989_3387 and EC55989_3388.
- 2-Demethylmenaquinone 8 + Glycolate → 2-Demethylmenaquinol 8 + Glyoxylate in the cytosol. Glycolate oxidase, encoded by EC55989_3389 and EC55989_3387 and EC55989_3388.
- 6 H2O + myo-Inositol hexakisphosphate → myo-Inositol + 6 Phosphate in the periplasm. Phytase (periplasm), encoded by EC55989_1088.
- 2-Deoxy-D-ribose 1-phosphate ⇌ 2-Deoxy-D-ribose 5-phosphate in the cytosol. phosphopentomutase 2 (deoxyribose) (EC 5.4.2.7), encoded by EC55989_5045.
- 2-Deoxy-D-ribose 5-phosphate → Acetaldehyde + Glyceraldehyde 3-phosphate in the cytosol. deoxyribose-phosphate aldolase (EC 4.1.2.4), encoded by EC55989_5043.
- H+ + NADH + O2 + Phenylpropanoate → cis-3-(3-carboxyethyl)-3,5-cyclohexadiene-1,2-diol + NAD+ in the cytosol. Phenylpropanoate Dioxygenase (EC 1.14.12.19), encoded by EC55989_2824 and EC55989_2825 and EC55989_2826 and EC55989_2828.
- cis-3-(3-carboxyethyl)-3,5-cyclohexadiene-1,2-diol + NAD+ → 3-(2,3-Dihydroxyphenyl)propanoate + H+ + NADH in the cytosol. 2,3-dihydroxyphenylpropionate dehydrogenase (EC 1.3.1.87), encoded by EC55989_2827.
- ATP + alpha-D-Ribose 1-phosphate → ADP + H+ + D-Ribose 1,5-bisphosphate in the cytosol. ribose 1-phosphokinase, no gene assigned.
- ATP + D-Ribose 1,5-bisphosphate → ADP + 5-Phospho-alpha-D-ribose 1-diphosphate in the cytosol. ribose-1,5-bisphosphokinase (EC 2.7.4.23), encoded by EC55989_4585.
- H2O + alpha-D-Ribose 5-phosphate → Phosphate + D-Ribose in the periplasm. ribose 5-phosphate phosphatase, encoded by EC55989_4549.
- L-Rhamnose ⇌ L-Rhamnulose in the cytosol. L-rhamnose isomerase (EC 5.3.1.14), encoded by EC55989_4381.
- ATP + L-Rhamnulose → ADP + H+ + L-Rhamnulose 1-phosphate in the cytosol. rhamnulokinase (EC 2.7.1.5), encoded by EC55989_4382.
- L-tartrate → H2O + Oxaloacetate in the cytosol. L(+)-tartrate dehydratase (EC 4.2.1.32), encoded by EC55989_3476 and EC55989_3477.
- 2-Oxoglutarate + O2 + Taurine → Aminoacetaldehyde + CO2 + H+ + Sulfite + Succinate in the cytosol. Taurine dioxygenase (EC 1.14.11.17), encoded by EC55989_0375.
- H2O + Trehalose → 2 D-Glucose in the periplasm. alpha,alpha-trehalase (periplasm) (EC 3.2.1.28), encoded by EC55989_1293.
- H2O + UDP-N-acetyl-D-galactosamine → N-Acetyl-D-galactosamine 1-phosphate + 2 H+ + UMP in the periplasm. UDP-N-acetyl-D-galactosamine pyrophosphohydrolase (periplasm) (EC 3.6.1.45), encoded by EC55989_0493.
- N-Acetyl-D-galactosamine 1-phosphate + H2O → N-Acetyl-D-galactosamine + Phosphate in the periplasm. N-acetyl-D-galactosamine 1-phosphatase (periplasm) (EC 3.1.3.10), no gene assigned.
- H2O + UDP-N-acetyl-D-glucosamine → N-Acetyl-D-glucosamine 1-phosphate + 2 H+ + UMP in the periplasm. UDP-N-acetyl-D-glucosamine pyrophosphohydrolase (periplasm) (EC 3.6.1.45), encoded by EC55989_0493.
- N-Acetyl-D-glucosamine 1-phosphate + H2O → N-Acetyl-D-glucosamine + Phosphate in the periplasm. N-acetyl-D-glucosamine 1-phosphatase (periplasm) (EC 3.1.3.10), no gene assigned.
- H2O + UDPgalactose → alpha-D-Galactose 1-phosphate + 2 H+ + UMP in the periplasm. UDPgalactose pyrophosphohydrolase (EC 3.6.1.45), encoded by EC55989_0493.
- alpha-D-Galactose 1-phosphate + H2O → D-Galactose + Phosphate in the periplasm. D-galactose 1-phosphatase (EC 3.1.3.94), encoded by EC55989_1112.
- H2O + UDPglucose → D-Glucose 1-phosphate + 2 H+ + UMP in the periplasm. UDPglucose pyrophosphohydrolase (EC 3.6.1.45, 3.6.1.8, 3.6.1.9), encoded by EC55989_0493.
- H2O + UDP-D-glucuronate → D-Glucuronate 1-phosphate + 2 H+ + UMP in the periplasm. UDP-D-glucuronate pyrophosphohydrolase (periplasm), encoded by EC55989_0493.
- D-Glucuronate 1-phosphate + H2O → D-Glucuronate + Phosphate in the periplasm. Glucuronate 1-phosphate phosphatase (periplasm), no gene assigned.
- H2O + Uridine → D-Ribose + Uracil in the cytosol. Uridine hydrolase (EC 3.2.2.3), encoded by EC55989_2415 or EC55989_0645 or EC55989_0029.
- D-Xylose ⇌ D-Xylulose in the cytosol. xylose isomerase (EC 5.3.1.5), encoded by EC55989_4020.
- ATP + D-Xylulose → ADP + H+ + D-Xylulose 5-phosphate in the cytosol. xylulokinase (EC 2.7.1.17), encoded by EC55989_0061 or EC55989_4019.
- ATP + 2-Deoxy-D-ribose → 2-Deoxy-D-ribose 5-phosphate + ADP + H+ in the cytosol. deoxyribokinase (EC 2.7.1.15), encoded by EC55989_4933.
- ATP + D-Tagatose-1-phosphate → ADP + H+ + D-Tagatose 1,6-biphosphate in the cytosol. D Tagatose 1 phosphate kinase, encoded by EC55989_1890.
- chitobiose-6-phosphate + H2O → N-Acetyl-D-glucosamine 6-phosphate + N-Acetyl-D-glucosamine in the cytosol. chitobiose-6-phosphate hydrolase, encoded by EC55989_1902. Closed in the default model.
- H2O + Sucrose → D-Fructose + D-Glucose in the cytosol. sucrose hydrolase (EC 2.4.1.10, 2.4.1.4, 2.4.1.9), encoded by EC55989_2656.
- H2O + Salicin → 2 Hydroxymethyl phenol + D-Glucose in the cytosol. Salicin hydrolase (EC 3.2.1.21), encoded by EC55989_1668.
- Cellobiose 6 phosphate → D-Glucose 6-phosphate + D-Glucose in the cytosol. cellobiose hydrolase (EC 3.2.1.86), encoded by EC55989_1668.
- Cellobiose → 2 D-Glucose in the cytosol. cellobiose hydrolase (EC 3.2.1.21, 3.2.1.74), encoded by EC55989_1668.
- D-Arabinose ⇌ D-Ribulose in the cytosol. L-fucose isomerase (EC 5.3.1.3), encoded by EC55989_3081.
- N Acetyl D galactosamine 6 phosphate → D-Tagatose 6-phosphate in the cytosol. Galactosamine-6-phosphate isomerase, encoded by EC55989_3561.
- gamma-glutamyl-gamma-butyraldehyde + H2O + NADP+ ⇌ gamma-glutamyl-gamma aminobutyric acid + 2 H+ + NADPH in the cytosol. gamma-glutamyl-gamma aminobutyric acid dehydrogenase (EC 1.2.1.-), encoded by EC55989_1462.
- gamma-glutamyl-gamma aminobutyric acid + H2O → 4-Aminobutanoate + L-Glutamate in the cytosol. gamma-glutamyl-gamma-aminobutyric acid hydrolase (EC 3.5.1.94), encoded by EC55989_1460.
- ATP + L-Glutamate + Putrescine → ADP + gamma-glutamyl-putrescine + H+ + Phosphate in the cytosol. gamma glutamyl putrescine synthase (EC 6.3.1.11), encoded by EC55989_1459.
- gamma-glutamyl-putrescine + H2O + O2 → gamma-glutamyl-gamma-butyraldehyde + Hydrogen peroxide + Ammonium in the cytosol. gamma glutamyl putrescine oxidase, encoded by EC55989_1463.

Genes: EC55989_4009, EC55989_0354, EC55989_4037, EC55989_4824, EC55989_3615, EC55989_2970, EC55989_2148, EC55989_4028, EC55989_3188, EC55989_4564, EC55989_2717, EC55989_3638, EC55989_0029, EC55989_0663, EC55989_0365, EC55989_1521, EC55989_1462, EC55989_4046, EC55989_0530, EC55989_3505, EC55989_3824, EC55989_3636, EC55989_3635, EC55989_0060, EC55989_4749, EC55989_2824, EC55989_2825, EC55989_2826, EC55989_2828, EC55989_2415, EC55989_0645, EC55989_3158, EC55989_1902, EC55989_4163, EC55989_3973, EC55989_4162, EC55989_1529, EC55989_1296, EC55989_1295, EC55989_1294, EC55989_2705, EC55989_2706, EC55989_2827, EC55989_0355, EC55989_0569, EC55989_0205, EC55989_3429, EC55989_4032, EC55989_5043, EC55989_1778, EC55989_0867, EC55989_3081, EC55989_3082, EC55989_3005, EC55989_3079, EC55989_2667, EC55989_2421, EC55989_3777, EC55989_3778, EC55989_3779, EC55989_2818, EC55989_4549, EC55989_4075, EC55989_0664, EC55989_1112, EC55989_3546, EC55989_5020, EC55989_4161, EC55989_2301, EC55989_0736, EC55989_0735, EC55989_4610, EC55989_1460, EC55989_1463, EC55989_1459, EC55989_0472, EC55989_3544, EC55989_3065, EC55989_2345, EC55989_4428, EC55989_3389, EC55989_3387, EC55989_3388, EC55989_4404, EC55989_4826, EC55989_3846, EC55989_3506, EC55989_1531, EC55989_0403, EC55989_0356, EC55989_0359, EC55989_0523, EC55989_1146, EC55989_4825, EC55989_4753, EC55989_4038, EC55989_0351, EC55989_2382, EC55989_1546, EC55989_3078, EC55989_4381, EC55989_4064, EC55989_1973, EC55989_1779, EC55989_4988, EC55989_0715, EC55989_0340, EC55989_0338, EC55989_0339, EC55989_0111, EC55989_0412, EC55989_3825, EC55989_3207, scpA, EC55989_4987, EC55989_0947, EC55989_3531, EC55989_2868, EC55989_0357, EC55989_2666, EC55989_1523, EC55989_1530, EC55989_1533, EC55989_1524, EC55989_1525, EC55989_1526, EC55989_1527, EC55989_1528, EC55989_1534, EC55989_4394, EC55989_3790, EC55989_2957, EC55989_0675, EC55989_1088, EC55989_2304, EC55989_3532, EC55989_3208, EC55989_3785, EC55989_5045, EC55989_2541, EC55989_4585, EC55989_4227, EC55989_0061, EC55989_4755, EC55989_4040, EC55989_0059, EC55989_4382, EC55989_4380, EC55989_2967, EC55989_1654, EC55989_3476, EC55989_3477, EC55989_0375, EC55989_3550, EC55989_3557, EC55989_4797, EC55989_2074, EC55989_2073, EC55989_3964, EC55989_1293, EC55989_0524, EC55989_3543, EC55989_0493, EC55989_0738, EC55989_0737, EC55989_0531, EC55989_4754, EC55989_4020, EC55989_4019, EC55989_4933, EC55989_1890, EC55989_2656, EC55989_1668, EC55989_3561

Subsystem: Alternate Carbon Metabolism